Pyruvate metabolism - Dehalococcoides mccartyi 195
KEGG pathway det00620
Organism: Dehalococcoides mccartyi 195 (Prokaryotes > Bacteria > Chloroflexota > Dehalococcoides)
Derived from the reference map by orthology, which does not show that the pathway is active here.
Class: Metabolism > Carbohydrate metabolism

[Reactions]
  Pyruvate <=> Acetyl-CoA. 2 Reduced ferredoxin + Acetyl-CoA + CO2 + 2 H+ <=> 2 Oxidized ferredoxin + Pyruvate + CoA (R01196, EC 1.2.7.1). Catalysed by pyruvate ferredoxin oxidoreductase alpha subunit: porA (DET0726); pyruvate ferredoxin oxidoreductase beta subunit: porB (DET0727); pyruvate ferredoxin oxidoreductase delta subunit: porD (DET0725); pyruvate ferredoxin oxidoreductase gamma subunit: porG (DET0724).
  Oxaloacetate <=> (S)-Malate. (S)-Malate + NAD+ <=> Oxaloacetate + NADH + H+ (R00342, EC 1.1.1.37). Catalysed by malate dehydrogenase: mdh (DET0451).
  Pyruvate <=> Phosphoenolpyruvate. ATP + Pyruvate + H2O <=> AMP + Phosphoenolpyruvate + Orthophosphate (R00199, EC 2.7.9.2). Catalysed by pyruvate, water dikinase: ppsA (DET0554).
  Acetyl phosphate => Acetate. Acetyl phosphate + H2O <=> Acetate + Orthophosphate (R00317, EC 3.6.1.7). Catalysed by acylphosphatase: DET1027.
  Acetate <=> Acetyl adenylate. ATP + Acetate <=> Diphosphate + Acetyl adenylate (R00316, EC 6.2.1.1). Catalysed by acetyl-CoA synthetase: acs (DET1209).
  Acetyl adenylate <=> Acetyl-CoA. Acetyl adenylate + CoA <=> AMP + Acetyl-CoA (R00236, EC 6.2.1.1). Catalysed by acetyl-CoA synthetase: acs.
  Pyruvate => Oxaloacetate. ATP + Pyruvate + HCO3- <=> ADP + Orthophosphate + Oxaloacetate (R00344, EC 6.4.1.1). Catalysed by pyruvate carboxylase subunit A: accC (DET0120); pyruvate carboxylase subunit B: oadA (DET0119).
  Acetyl-CoA => alpha-Isopropylmalate. alpha-Isopropylmalate + CoA <=> Acetyl-CoA + 3-Methyl-2-oxobutanoic acid + H2O (R01213, EC 2.3.3.13). Catalysed by 2-isopropylmalate synthase: DET0825, leuA (DET0830).
  (S)-Malate <=> Fumarate. (S)-Malate <=> Fumarate + H2O (R01082, EC 4.2.1.2). Catalysed by fumarate hydratase subunit alpha: DET0453; fumarate hydratase subunit beta: DET0454.
  (R)-S-Lactoylglutathione => (R)-Lactate. (R)-S-Lactoylglutathione + H2O <=> Glutathione + (R)-Lactate (R01736, EC 3.1.2.6). Catalysed by hydroxyacylglutathione hydrolase: DET0785.

[Modules complete in this genome]
  Pyruvate oxidation, pyruvate => acetyl-CoA (M00307)
